Transport, Inner Membrane in Bacillus subtilis subsp. subtilis str. 168
Subsystem of iBsu1147R (tibbdc/ECMpy), a genome-scale metabolic model of Bacillus subtilis subsp. subtilis str. 168. It holds 12 reactions and 15 genes.
The model file names no subsystems; reactions are grouped by the subsystem or pathway that their identifiers have in BiGG, VMH, KEGG or MetaCyc, so a group may be only a fragment of its pathway.

- D-Allose, extracellular [extracellular space] + ATP [cytosol] + H2O [cytosol] => ADP [cytosol] + D-Allose [cytosol] + H+ [cytosol] + Orthophosphate [cytosol]. D-allose transport via ABC system, no gene assigned.
- ATP [cytosol] + Crotono-betaine, extracellular [extracellular space] + H2O [cytosol] => ADP [cytosol] + Crotono-betaine [cytosol] + H+ [cytosol] + Orthophosphate [cytosol]. Glycine betaine ABC transport system, ATP-binding protein OpuAA (EC 3.6.3.32);Glycine betaine ABC transport system, permease protein OpuAB(BSU02990);Glycine betaine ABC transport system, glycine betaine-binding protein OpuAC(BSU03000) (EC 7.6.2.9), encoded by opuAA and opuAB and opuAC.
- Arbutin, extracellular [extracellular space] + Phosphoenolpyruvate [cytosol] => Arbutin 6-phosphate [cytosol] + Pyruvate [cytosol]. Phosphoenolpyruvate-protein phosphotransferase of PTS system (EC 2.7.3.9);PTS system, beta-glucoside-specific IIA component (EC 2.7.1.69)|PTS system, beta-glucoside-specific IIB component (EC 2.7.1.69)|PTS system, beta-glucoside-specific IIC component (EC 2.7.1.69)(BSU39270);Phosphocarrier protein of PTS system(BSU13900), encoded by ptsH and ptsI and bglP.
- ATP [cytosol] + Calcium [cytosol] + H2O [cytosol] => ADP [cytosol] + Calcium, extracellular [extracellular space] + H+ [cytosol] + Orthophosphate [cytosol]. cation-transporting ATPase, E1-E2 family (EC 3.6.3, 3.6.3.8), encoded by tcaB.
- Cellobiose, extracellular [extracellular space] + Phosphoenolpyruvate [cytosol] => 6-Phospho-beta-D-glucosyl-(1,4)-D-glucose [cytosol] + Pyruvate [cytosol]. PTS system, cellobiose-specific IIB component (EC 2.7.1.69);PTS system, cellobiose-specific IIB component (EC 2.7.1.69)|PTS system, lichenan-, cellobiose-specific IIB component (EC 2.7.1.69)(BSU38590);PTS system, cellobiose-specific IIA component (EC 2.7.1.69)(BSU05820);PTS system, cellobiose-specific IIA component (EC 2.7.1.69)(BSU38570);PTS system, cellobiose-specific IIC component (EC 2.7.1.69)(BSU05830);PTS system, cellobiose-specific IIC component (EC 2.7.1.69)(BSU38390);PTS system, cellobiose-specific IIC component (EC 2.7.1.69)(BSU38580), encoded by bglP and ptsH and ptsI.
- chromate, extracellular [extracellular space] + H+ [cytosol] => chromate [cytosol] + H+, extracellular [extracellular space]. Chromate transport protein, encoded by chrB or chrA.
- H+, extracellular [extracellular space] + Potassium, extracellular [extracellular space] + Zinc [cytosol] <=> H+ [cytosol] + Potassium [cytosol] + Zinc, extracellular [extracellular space]. Cobalt-zinc-cadmium resistance protein CzcD, encoded by czcD.
- Cadmium [cytosol] + H+, extracellular [extracellular space] + Potassium, extracellular [extracellular space] <=> Cadmium, extracellular [extracellular space] + H+ [cytosol] + Potassium [cytosol]. Cobalt-zinc-cadmium resistance protein CzcD, encoded by czcD.
- 5-Methylthio-D-ribose, extracellular [extracellular space] + H+, extracellular [extracellular space] <=> 5-Methylthio-D-ribose [cytosol] + H+ [cytosol]. 5-Methylthio-D-ribose transport via proton symport, no gene assigned.
- ATP [cytosol] + ethanesulfonate, extracellular [extracellular space] + H2O [cytosol] => ADP [cytosol] + ethanesulfonate [cytosol] + H+ [cytosol] + Orthophosphate [cytosol]. Alkanesulfonates ABC transporter ATP-binding protein;Alkanesulfonates-binding protein(BSU08840);Alkanesulfonates transport system permease protein(BSU08850), encoded by ssuB and ssuA and ssuC.
- D-Fructose, extracellular [extracellular space] + Phosphoenolpyruvate [cytosol] => D-Fructose 1-phosphate [cytosol] + Pyruvate [cytosol]. PTS system, fructose-specific IIB component (EC 2.7.1.69);PTS system, fructose-specific IIA component (EC 2.7.1.69)|PTS system, fructose-specific IIB component (EC 2.7.1.69)|PTS system, fructose-specific IIC component (EC 2.7.1.69)(BSU14400);PTS system, fructose-specific IIA component (EC 2.7.1.69)(BSU27070);Phosphocarrier protein of PTS system(BSU13900);PTS system, fructose-specific IID component (EC 2.7.1.69)(BSU27040);PTS system, fructose-specific IIC component (EC 2.7.1.69)(BSU27050), encoded by ptsH and ptsI and fruA and manP.
- L-Cysteate, extracellular [extracellular space] + ATP [cytosol] + H2O [cytosol] => L-Cysteate [cytosol] + ADP [cytosol] + H+ [cytosol] + Orthophosphate [cytosol]. Alkanesulfonates ABC transporter ATP-binding protein;Alkanesulfonates-binding protein(BSU08840);Alkanesulfonates transport system permease protein(BSU08850), encoded by ssuB and ssuA and ssuC.